Biosynthesis of amino acids - Novosphingobium sp. BL-52-GroH
KEGG pathway novb01230
Organism: Novosphingobium sp. BL-52-GroH (Prokaryotes > Bacteria > Alphaproteobacteria > Novosphingobium)
The steps and any description are KEGG's general ones. This genome's genes are matched to them by orthology.
Only part of this genome's gene assignments is listed here.
Class: Pathway map

[Valine/isoleucine biosynthesis, pyruvate => valine / 2-oxobutanoate => isoleucine (module M00019, complete in this genome)]
(1) Pyruvate => (S)-2-Acetolactate. (S)-2-Acetolactate + CO2 <=> 2 Pyruvate (R00226, EC 2.2.1.6). Catalysed by acetolactate synthase I/II/III large subunit: ilvB (ACFFDA_13380); acetolactate synthase I/III small subunit: ilvN (ACFFDA_13375).
(2) (S)-2-Acetolactate <=> 3-Hydroxy-3-methyl-2-oxobutanoic acid (R05071, EC 1.1.1.86). Catalysed by ketol-acid reductoisomerase: ilvC (ACFFDA_13370).
(3) 3-Hydroxy-3-methyl-2-oxobutanoic acid => (R)-2,3-Dihydroxy-3-methylbutanoate. (R)-2,3-Dihydroxy-3-methylbutanoate + NADP+ <=> 3-Hydroxy-3-methyl-2-oxobutanoic acid + NADPH + H+ (R04440, EC 1.1.1.86). Catalysed by ketol-acid reductoisomerase: ilvC.
* Alternative to steps 2-3: (S)-2-Acetolactate => (R)-2,3-Dihydroxy-3-methylbutanoate. (R)-2,3-Dihydroxy-3-methylbutanoate + NADP+ <=> (S)-2-Acetolactate + NADPH + H+ (R04439, EC 1.1.1.86). Catalysed by ketol-acid reductoisomerase: ilvC.
(4) (R)-2,3-Dihydroxy-3-methylbutanoate => 3-Methyl-2-oxobutanoic acid. (R)-2,3-Dihydroxy-3-methylbutanoate <=> 3-Methyl-2-oxobutanoic acid + H2O (R04441, EC 4.2.1.9). Catalysed by dihydroxy-acid dehydratase: ilvD (ACFFDA_29480).
(5) 3-Methyl-2-oxobutanoic acid <=> L-Valine. Reaction R01214.
(6) New starting compound: 2-Oxobutanoate => (S)-2-Aceto-2-hydroxybutanoate. Pyruvate + 2-Oxobutanoate <=> (S)-2-Aceto-2-hydroxybutanoate + CO2 (R08648, EC 2.2.1.6). Catalysed by acetolactate synthase I/II/III large subunit: ilvB; acetolactate synthase I/III small subunit: ilvN.
(7) (S)-2-Aceto-2-hydroxybutanoate <=> (R)-3-Hydroxy-3-methyl-2-oxopentanoate (R05069, EC 1.1.1.86). Catalysed by ketol-acid reductoisomerase: ilvC.
(8) (R)-3-Hydroxy-3-methyl-2-oxopentanoate => (R)-2,3-Dihydroxy-3-methylpentanoate. (R)-2,3-Dihydroxy-3-methylpentanoate + NADP+ <=> (R)-3-Hydroxy-3-methyl-2-oxopentanoate + NADPH + H+ (R05068, EC 1.1.1.86). Catalysed by ketol-acid reductoisomerase: ilvC.
(9) (R)-2,3-Dihydroxy-3-methylpentanoate => (S)-3-Methyl-2-oxopentanoic acid. (R)-2,3-Dihydroxy-3-methylpentanoate <=> (S)-3-Methyl-2-oxopentanoic acid + H2O (R05070, EC 4.2.1.9). Catalysed by dihydroxy-acid dehydratase: ilvD.
(10) (S)-3-Methyl-2-oxopentanoic acid <=> L-Isoleucine. Reaction R02199.

[Lysine biosynthesis, succinyl-DAP pathway, aspartate => lysine (module M00016, complete in this genome)]
(1) L-Aspartate => 4-Phospho-L-aspartate. Reaction R00480.
(2) 4-Phospho-L-aspartate => L-Aspartate 4-semialdehyde. Reaction R02291.
(3) L-Aspartate 4-semialdehyde => (2S,4S)-4-Hydroxy-2,3,4,5-tetrahydrodipicolinate. L-Aspartate 4-semialdehyde + Pyruvate <=> (2S,4S)-4-Hydroxy-2,3,4,5-tetrahydrodipicolinate + H2O (R10147, EC 4.3.3.7). Catalysed by 4-hydroxy-tetrahydrodipicolinate synthase: dapA (ACFFDA_28965).
(4) (2S,4S)-4-Hydroxy-2,3,4,5-tetrahydrodipicolinate => 2,3,4,5-Tetrahydrodipicolinate. 2,3,4,5-Tetrahydrodipicolinate + NAD+ + H2O <=> (2S,4S)-4-Hydroxy-2,3,4,5-tetrahydrodipicolinate + NADH + H+ (R04198, EC 1.17.1.8). Catalysed by 4-hydroxy-tetrahydrodipicolinate reductase: dapB (ACFFDA_26375). Alternatively: 2,3,4,5-Tetrahydrodipicolinate + NADP+ + H2O <=> (2S,4S)-4-Hydroxy-2,3,4,5-tetrahydrodipicolinate + NADPH + H+ (R04199, EC 1.17.1.8). Catalysed by 4-hydroxy-tetrahydrodipicolinate reductase: dapB.
(5) 2,3,4,5-Tetrahydrodipicolinate => N-Succinyl-2-L-amino-6-oxoheptanedioate. Succinyl-CoA + 2,3,4,5-Tetrahydrodipicolinate + H2O <=> CoA + N-Succinyl-2-L-amino-6-oxoheptanedioate (R04365, EC 2.3.1.117). Catalysed by 2,3,4,5-tetrahydropyridine-2,6-dicarboxylate N-succinyltransferase: dapD (ACFFDA_25535).
(6) N-Succinyl-2-L-amino-6-oxoheptanedioate => N-Succinyl-LL-2,6-diaminoheptanedioate. Reaction R04475.
(7) N-Succinyl-LL-2,6-diaminoheptanedioate => LL-2,6-Diaminoheptanedioate. N-Succinyl-LL-2,6-diaminoheptanedioate + H2O <=> Succinate + LL-2,6-Diaminoheptanedioate (R02734, EC 3.5.1.18). Catalysed by succinyl-diaminopimelate desuccinylase: dapE (ACFFDA_26395).
(8) LL-2,6-Diaminoheptanedioate <=> meso-2,6-Diaminoheptanedioate (R02735, EC 5.1.1.7). Catalysed by diaminopimelate epimerase: dapF (ACFFDA_16850).
(9) meso-2,6-Diaminoheptanedioate => L-Lysine. meso-2,6-Diaminoheptanedioate <=> L-Lysine + CO2 (R00451, EC 4.1.1.20). Catalysed by diaminopimelate decarboxylase: lysA (ACFFDA_24245).

[Shikimate pathway, phosphoenolpyruvate + erythrose-4P => chorismate (module M00022, complete in this genome)]
(1) Phosphoenolpyruvate + D-Erythrose 4-phosphate => 2-Dehydro-3-deoxy-D-arabino-heptonate 7-phosphate. Phosphoenolpyruvate + D-Erythrose 4-phosphate + H2O <=> 2-Dehydro-3-deoxy-D-arabino-heptonate 7-phosphate + Orthophosphate (R01826, EC 2.5.1.54). Catalysed by 3-deoxy-7-phosphoheptulonate synthase: ACFFDA_28750.
(2) 2-Dehydro-3-deoxy-D-arabino-heptonate 7-phosphate => 3-Dehydroquinate. 2-Dehydro-3-deoxy-D-arabino-heptonate 7-phosphate <=> 3-Dehydroquinate + Orthophosphate (R03083, EC 4.2.3.4). Catalysed by 3-dehydroquinate synthase: aroB (ACFFDA_15930).
(3) 3-Dehydroquinate => 3-Dehydroshikimate. 3-Dehydroquinate <=> 3-Dehydroshikimate + H2O (R03084, EC 4.2.1.10). Catalysed by 3-dehydroquinate dehydratase I: aroD (ACFFDA_07525); 3-dehydroquinate dehydratase II: aroQ (ACFFDA_16080).
(4) 3-Dehydroshikimate => Shikimate. Reaction R02413.
(5) Shikimate => Shikimate 3-phosphate. Reaction R02412.
(6) Shikimate 3-phosphate => 5-O-(1-Carboxyvinyl)-3-phosphoshikimate. Phosphoenolpyruvate + Shikimate 3-phosphate <=> Orthophosphate + 5-O-(1-Carboxyvinyl)-3-phosphoshikimate (R03460, EC 2.5.1.19). Catalysed by 3-phosphoshikimate 1-carboxyvinyltransferase: aroA (ACFFDA_17075).
(7) 5-O-(1-Carboxyvinyl)-3-phosphoshikimate => Chorismate. 5-O-(1-Carboxyvinyl)-3-phosphoshikimate <=> Chorismate + Orthophosphate (R01714, EC 4.2.3.5). Catalysed by chorismate synthase: aroC (ACFFDA_25200).

[Glycolysis, core module involving three-carbon compounds (module M00002, complete in this genome)]
(1) Glycerone phosphate <=> D-Glyceraldehyde 3-phosphate. D-Glyceraldehyde 3-phosphate <=> Glycerone phosphate (R01015, EC 5.3.1.1). Catalysed by triosephosphate isomerase (TIM): tpiA (ACFFDA_14295).
(2) D-Glyceraldehyde 3-phosphate <=> 3-Phospho-D-glyceroyl phosphate. D-Glyceraldehyde 3-phosphate + Orthophosphate + NAD+ <=> 3-Phospho-D-glyceroyl phosphate + NADH + H+ (R01061, EC 1.2.1.12). Catalysed by glyceraldehyde 3-phosphate dehydrogenase (phosphorylating): gap (ACFFDA_15460).
(3) 3-Phospho-D-glyceroyl phosphate <=> 3-Phospho-D-glycerate. Reaction R01512.
(4) 3-Phospho-D-glycerate <=> 2-Phospho-D-glycerate. 2-Phospho-D-glycerate <=> 3-Phospho-D-glycerate (R01518, EC 5.4.2.11). Catalysed by 2,3-bisphosphoglycerate-dependent phosphoglycerate mutase: gpmA (ACFFDA_22230).
(5) 2-Phospho-D-glycerate <=> Phosphoenolpyruvate. 2-Phospho-D-glycerate <=> Phosphoenolpyruvate + H2O (R00658, EC 4.2.1.11). Catalysed by enolase 1/2/3: eno (ACFFDA_13565).
(6) Phosphoenolpyruvate => Pyruvate. ATP + Pyruvate <=> ADP + Phosphoenolpyruvate (R00200, EC 2.7.1.40). Catalysed by pyruvate kinase: pyk (ACFFDA_24040).

[Pentose phosphate pathway, non-oxidative phase, fructose-6P => ribose-5P (module M00007, complete in this genome)]
(1) D-Fructose 6-phosphate + D-Glyceraldehyde 3-phosphate <=> D-Erythrose 4-phosphate + D-Xylulose 5-phosphate (R01067, EC 2.2.1.1). Catalysed by transketolase: tkt (ACFFDA_15465).
(2) D-Erythrose 4-phosphate + D-Fructose 6-phosphate <=> Sedoheptulose 7-phosphate + D-Glyceraldehyde 3-phosphate. Sedoheptulose 7-phosphate + D-Glyceraldehyde 3-phosphate <=> D-Erythrose 4-phosphate + D-Fructose 6-phosphate (R08575, EC 2.2.1.2). Catalysed by transaldolase: fsa (ACFFDA_15075).
(3) Sedoheptulose 7-phosphate + D-Glyceraldehyde 3-phosphate <=> D-Ribose 5-phosphate + D-Xylulose 5-phosphate (R01641, EC 2.2.1.1). Catalysed by transketolase: tkt.
(4) D-Xylulose 5-phosphate <=> D-Ribulose 5-phosphate. Reaction R01529.
(5) D-Ribulose 5-phosphate <=> D-Ribose 5-phosphate. D-Ribose 5-phosphate <=> D-Ribulose 5-phosphate (R01056, EC 5.3.1.6). Catalysed by ribose 5-phosphate isomerase B: rpiB (ACFFDA_13490).

[Tryptophan biosynthesis, chorismate => tryptophan (module M00023, complete in this genome)]
(1) Chorismate => Anthranilate. Chorismate + Ammonia <=> Anthranilate + Pyruvate + H2O (R00985, EC 4.1.3.27). Catalysed by anthranilate synthase component II: ACFFDA_14315. Alternatively: Chorismate + L-Glutamine <=> Anthranilate + Pyruvate + L-Glutamate (R00986, EC 4.1.3.27). Catalysed by anthranilate synthase component II: ACFFDA_14315.
(2) Anthranilate => N-(5-Phospho-D-ribosyl)anthranilate. Reaction R01073.
(3) N-(5-Phospho-D-ribosyl)anthranilate => 1-(2-Carboxyphenylamino)-1-deoxy-D-ribulose 5-phosphate. Reaction R03509.
(4) 1-(2-Carboxyphenylamino)-1-deoxy-D-ribulose 5-phosphate => Indoleglycerol phosphate. Reaction R03508.
(5) Indoleglycerol phosphate => L-Tryptophan. L-Serine + Indoleglycerol phosphate <=> L-Tryptophan + D-Glyceraldehyde 3-phosphate + H2O (R02722, EC 4.2.1.20). Catalysed by tryptophan synthase alpha chain: trpA (ACFFDA_17210).

[Arginine biosynthesis, ornithine => arginine (module M00844, complete in this genome)]
(1) Carbamoyl phosphate + L-Ornithine => L-Citrulline. Carbamoyl phosphate + L-Ornithine <=> Orthophosphate + L-Citrulline (R01398, EC 2.1.3.3). Catalysed by ornithine carbamoyltransferase: argF (ACFFDA_20870).
(2) L-Citrulline + L-Aspartate => N-(L-Arginino)succinate. ATP + L-Citrulline + L-Aspartate <=> AMP + Diphosphate + N-(L-Arginino)succinate (R01954, EC 6.3.4.5). Catalysed by argininosuccinate synthase: ACFFDA_27640.
(3) N-(L-Arginino)succinate => L-Arginine + Fumarate. N-(L-Arginino)succinate <=> Fumarate + L-Arginine (R01086, EC 4.3.2.1). Catalysed by argininosuccinate lyase: argH (ACFFDA_24235).

[Serine biosynthesis, glycerate-3P => serine (module M00020, partly present)]
(1) 3-Phospho-D-glycerate <=> 3-Phosphonooxypyruvate. Reaction R01513.
(2) 3-Phosphonooxypyruvate <=> O-Phospho-L-serine. O-Phospho-L-serine + 2-Oxoglutarate <=> 3-Phosphonooxypyruvate + L-Glutamate (R04173, EC 2.6.1.52). Catalysed by phosphoserine aminotransferase: ACFFDA_17445.
(3) O-Phospho-L-serine => L-Serine. O-Phospho-L-serine + H2O <=> L-Serine + Orthophosphate (R00582, EC 3.1.3.3). Catalysed by phosphoserine phosphatase: serB (ACFFDA_13390).

[Further reactions]
* L-Homoserine => O-Phospho-L-homoserine. ATP + L-Homoserine <=> ADP + O-Phospho-L-homoserine (R01771, EC 2.7.1.39). Catalysed by homoserine kinase type II: thrB (ACFFDA_28700).
* L-Cystathionine => L-Homocysteine. L-Cystathionine + H2O <=> L-Homocysteine + Ammonia + Pyruvate (R01286, EC 4.4.1.13). Catalysed by cysteine-S-conjugate beta-lyase: metC (ACFFDA_18160).
* L-Homocysteine => L-Methionine. 5-Methyltetrahydrofolate + L-Homocysteine <=> Tetrahydrofolate + L-Methionine (R00946, EC 2.1.1.13). Catalysed by 5-methyltetrahydrofolate--homocysteine methyltransferase: metH (ACFFDA_24115).
* N-Acetyl-L-glutamate => N-Acetyl-L-glutamate 5-phosphate. ATP + N-Acetyl-L-glutamate <=> ADP + N-Acetyl-L-glutamate 5-phosphate (R02649, EC 2.7.2.8). Catalysed by acetylglutamate kinase: argB (ACFFDA_19240).
* N-Acetyl-L-glutamate 5-phosphate => N-Acetyl-L-glutamate 5-semialdehyde. N-Acetyl-L-glutamate 5-semialdehyde + Orthophosphate + NADP+ <=> N-Acetyl-L-glutamate 5-phosphate + NADPH + H+ (R03443, EC 1.2.1.38). Catalysed by N-acetyl-gamma-glutamyl-phosphate reductase: argC (ACFFDA_20595).
* L-Methionine => S-Adenosyl-L-methionine. Orthophosphate + Diphosphate + S-Adenosyl-L-methionine <=> ATP + L-Methionine + H2O (R00177, EC 2.5.1.6). Catalysed by S-adenosylmethionine synthetase: metK (ACFFDA_23815).
* O-Phospho-L-homoserine => L-Threonine. O-Phospho-L-homoserine + H2O <=> L-Threonine + Orthophosphate (R01466, EC 4.2.3.1). Catalysed by threonine synthase: thrC (ACFFDA_24340).
* L-Glutamate => L-Glutamyl 5-phosphate. ATP + L-Glutamate <=> ADP + L-Glutamyl 5-phosphate (R00239, EC 2.7.2.11). Catalysed by glutamate 5-kinase: proB (ACFFDA_26930).
* (R)-2-Methylmalate => 2-Methylmaleate. (R)-2-Methylmalate <=> 2-Methylmaleate + H2O (R03896, EC 4.2.1.35). Catalysed by 3-isopropylmalate/(R)-2-methylmalate dehydratase small subunit: leuD (ACFFDA_18865), leuD (ACFFDA_24880), leuD (ACFFDA_28285).
* 2-Methylmaleate => D-erythro-3-Methylmalate. 2-Methylmaleate + H2O <=> D-erythro-3-Methylmalate (R03898, EC 4.2.1.35). Catalysed by 3-isopropylmalate/(R)-2-methylmalate dehydratase small subunit: leuD.
* D-erythro-3-Methylmalate => 2-Oxobutanoate. 2-Oxobutanoate + CO2 + NADH + H+ <=> D-erythro-3-Methylmalate + NAD+ (R00994, EC 1.1.1.85). Catalysed by 3-isopropylmalate dehydrogenase: leuB (ACFFDA_28885).
* Phenylpyruvate => L-Phenylalanine. L-Phenylalanine + 2-Oxoglutarate <=> Phenylpyruvate + L-Glutamate (R00694, EC 2.6.1.1). Catalysed by aspartate aminotransferase: ACFFDA_03410, ACFFDA_23960.
* 3-(4-Hydroxyphenyl)pyruvate => L-Tyrosine. L-Tyrosine + 2-Oxoglutarate <=> 3-(4-Hydroxyphenyl)pyruvate + L-Glutamate (R00734, EC 2.6.1.1). Catalysed by aspartate aminotransferase: ACFFDA_03410, ACFFDA_23960.
* Citrate <=> Isocitrate (R01324, EC 4.2.1.3). Catalysed by aconitate hydratase A / 2-methylisocitrate dehydratase: acnA (ACFFDA_24085).
* L-Serine => O-Acetyl-L-serine. L-Serine + Acetyl-CoA <=> O-Acetyl-L-serine + CoA (R00586, EC 2.3.1.30). Catalysed by serine O-acetyltransferase: epsC (ACFFDA_06645), epsC (ACFFDA_15965).
* 5-Phospho-alpha-D-ribose 1-diphosphate => 1-(5-Phospho-D-ribosyl)-ATP. 1-(5-Phospho-D-ribosyl)-ATP + Diphosphate <=> ATP + 5-Phospho-alpha-D-ribose 1-diphosphate (R01071, EC 2.4.2.17). Catalysed by ATP phosphoribosyltransferase: hisG (ACFFDA_14650).
* Phosphoribosyl-AMP => 5-(5-Phospho-D-ribosylaminoformimino)-1-(5-phosphoribosyl)-imidazole-4-carboxamide. Phosphoribosyl-AMP + H2O <=> 5-(5-Phospho-D-ribosylaminoformimino)-1-(5-phosphoribosyl)-imidazole-4-carboxamide (R04037, EC 3.5.4.19). Catalysed by phosphoribosyl-AMP cyclohydrolase: hisI (ACFFDA_13750).
* N-(5'-Phospho-D-1'-ribulosylformimino)-5-amino-1-(5''-phospho-D-ribosyl)-4-imidazolecarboxamide => D-erythro-1-(Imidazol-4-yl)glycerol 3-phosphate. N-(5'-Phospho-D-1'-ribulosylformimino)-5-amino-1-(5''-phospho-D-ribosyl)-4-imidazolecarboxamide + L-Glutamine <=> D-erythro-1-(Imidazol-4-yl)glycerol 3-phosphate + 1-(5'-Phosphoribosyl)-5-amino-4-imidazolecarboxamide + L-Glutamate (R04558, EC 4.3.2.10). Catalysed by imidazole glycerol-phosphate synthase subunit HisF: hisF (ACFFDA_25580); imidazole glycerol-phosphate synthase subunit HisH: hisH (ACFFDA_25565).
* L-Histidinol phosphate => L-Histidinol. L-Histidinol phosphate + H2O <=> L-Histidinol + Orthophosphate (R03013, EC 3.1.3.15). Catalysed by histidinol-phosphatase: hisN (ACFFDA_20950).
* 3-Methyl-2-oxobutanoic acid => alpha-Isopropylmalate. alpha-Isopropylmalate + CoA <=> Acetyl-CoA + 3-Methyl-2-oxobutanoic acid + H2O (R01213, EC 2.3.3.13). Catalysed by 2-isopropylmalate synthase: leuA (ACFFDA_15140).
* alpha-Isopropylmalate => (2R,3S)-3-Isopropylmalate. (2R,3S)-3-Isopropylmalate <=> alpha-Isopropylmalate (R10170, EC 4.2.1.33). Catalysed by 3-isopropylmalate/(R)-2-methylmalate dehydratase small subunit: leuD.
* (2R,3S)-3-Isopropylmalate => 4-Methyl-2-oxopentanoate. (2R,3S)-3-Isopropylmalate + NAD+ <=> 4-Methyl-2-oxopentanoate + CO2 + NADH + H+ (R10052, EC 1.1.1.85). Catalysed by 3-isopropylmalate dehydrogenase: leuB.
* L-Aspartate <=> Oxaloacetate. L-Aspartate + 2-Oxoglutarate <=> Oxaloacetate + L-Glutamate (R00355, EC 2.6.1.1). Catalysed by aspartate aminotransferase: ACFFDA_03410, ACFFDA_23960.
* L-Glutamate => L-Glutamine. ATP + L-Glutamate + Ammonia <=> ADP + Orthophosphate + L-Glutamine (R00253, EC 6.3.1.2). Catalysed by glutamine synthetase: glnA (ACFFDA_20605).
* Glycine <=> L-Serine. 5,10-Methylenetetrahydrofolate + Glycine + H2O <=> Tetrahydrofolate + L-Serine (R00945, EC 2.1.2.1). Catalysed by glycine hydroxymethyltransferase: glyA (ACFFDA_13485).
* L-Phenylalanine => L-Tyrosine. Tetrahydrobiopterin + L-Phenylalanine + Oxygen <=> Dihydrobiopterin + L-Tyrosine + H2O (R01795, EC 1.14.16.1). Catalysed by phenylalanine-4-hydroxylase: phhA (ACFFDA_26515).
* L-Histidinol => L-Histidine. L-Histidinol + 2 NAD+ + H2O <=> L-Histidine + 2 NADH + 2 H+ (R01158, EC 1.1.1.23). Catalysed by histidinol dehydrogenase: hisD (ACFFDA_14655).

[Modules complete in this genome]
* Valine/isoleucine biosynthesis, pyruvate => valine / 2-oxobutanoate => isoleucine (M00019)
* Cysteine biosynthesis, serine => cysteine (M00021)
* Shikimate pathway, phosphoenolpyruvate + erythrose-4P => chorismate (M00022)
* Tryptophan biosynthesis, chorismate => tryptophan (M00023)
* Histidine biosynthesis, PRPP => histidine (M00026)
* Ornithine biosynthesis, glutamate => ornithine (M00028)
* Citrate cycle, first carbon oxidation, oxaloacetate => 2-oxoglutarate (M00010)
* Glycolysis, core module involving three-carbon compounds (M00002)
* Pentose phosphate pathway, non-oxidative phase, fructose-6P => ribose-5P (M00007)
* Lysine biosynthesis, succinyl-DAP pathway, aspartate => lysine (M00016)
* Isoleucine biosynthesis, threonine => 2-oxobutanoate => isoleucine (M00570)
* Leucine biosynthesis, 2-oxoisovalerate => 2-oxoisocaproate (M00432)
* Arginine biosynthesis, ornithine => arginine (M00844)
